Glutamate metabolism in Bacteroides vulgatus ATCC 8482
Subsystem of EMBL GEMs Bacteroides vulgatus ATCC 8482, a genome-scale metabolic model of Bacteroides vulgatus ATCC 8482. It holds 7 reactions and 12 genes.
The model file names no subsystems; reactions are grouped by the subsystem or pathway that their identifiers have in BiGG, VMH, KEGG or MetaCyc, so a group may be only a fragment of its pathway.

- L-Glutamine + H2O -> L-Glutamate + Ammonium in the periplasm. Glutaminase (EC 6.3.5.5), encoded by BVU_RS20525 or ansB.
- ATP + L-Glutamate + Ammonium -> ADP + L-Glutamine + H+ + Phosphate in the cytosol. Glutamine synthetase (EC 6.3.1.2), encoded by BVU_RS17970 or BVU_RS17720.
- L-Glutamine + H2O -> L-Glutamate + Ammonium in the cytosol. Glutaminase (EC 6.3.5.5), encoded by glsA or ansB or BVU_RS11240 or BVU_RS07155.
- L-Glutamate + H+ -> 4-Aminobutanoate + CO2 in the cytosol. Glutamate Decarboxylase (EC 4.1.1.15), encoded by gad.
- L-Glutamate + H2O + Nicotinamide adenine dinucleotide -> 2-Oxoglutarate + H+ + Nicotinamide adenine dinucleotide - reduced + Ammonium in the cytosol. Glutamate dehydrogenase  NAD (EC 1.4.1.4), encoded by BVU_RS01250.
- L-Glutamate + H2O + Nicotinamide adenine dinucleotide phosphate <-> 2-Oxoglutarate + H+ + Nicotinamide adenine dinucleotide phosphate - reduced + Ammonium in the cytosol. Glutamate dehydrogenase (NADP) (EC 1.4.1.4), encoded by BVU_RS01250 or gdhA.
- 2-Oxoglutarate + L-Glutamine + H+ + Nicotinamide adenine dinucleotide phosphate - reduced -> 2 L-Glutamate + Nicotinamide adenine dinucleotide phosphate in the cytosol. Glutamate synthase (NADPH) (EC 1.4.1.13), encoded by BVU_RS20085 and gltB.